Pantothenate and CoA biosynthesis in Acinetobacter baumannii strain 470.775
Subsystem of iCN718 strain model 470.775, a genome-scale metabolic model of Acinetobacter baumannii strain 470.775. It holds 11 reactions and 10 genes.

1. Acetolactate synthase (ACLS), EC 2.2.1.6
   H+ + 2 Pyruvate => (S)-2-Acetolactate + CO2  (cytosol)
   Genes: ABAYE2836 or (ABAYE3239 and ABAYE3240)

2. 3-methyl-2-oxobutanoate hydroxymethyltransferase (MOHMT), EC 2.1.2.11
   3-Methyl-2-oxobutanoate + H2O + 5,10-Methylenetetrahydrofolate => 2-Dehydropantoate + 5,6,7,8-Tetrahydrofolate  (cytosol)
   Genes: ABAYE3175

3. 2-dehydropantoate 2-reductase (DPR), EC 1.1.1.169
   2-Dehydropantoate + H+ + Nicotinamide adenine dinucleotide phosphate - reduced => Nicotinamide adenine dinucleotide phosphate + (R)-Pantoate  (cytosol)
   Genes: ABAYE3238

4. Pantoate---beta-alanine ligase (PBAL), EC 6.3.2.1
   Beta-Alanine + ATP C10H12N5O13P3 + (R)-Pantoate => AMP C10H12N5O7P + 2 H+ + (R)-Pantothenate + Diphosphate  (cytosol)
   Genes: ABAYE3174

5. Pantothenate kinase (PNTK), EC 2.7.1.33
   ATP C10H12N5O13P3 + (R)-Pantothenate => D-4'-Phosphopantothenate + ADP C10H12N5O10P2 + H+  (cytosol)
   Genes: ABAYE3016

6. Phosphopantothenate-cysteine ligase (PPNCL2), EC 6.3.2.5
   D-4'-Phosphopantothenate + CTP C9H12N3O14P3 + L-Cysteine => N-((R)-4-Phosphopantothenoyl)-L-cysteine + CMP C9H12N3O8P + H+ + Diphosphate  (cytosol)
   Genes: ABAYE0524

7. Phosphopantothenoylcysteine decarboxylase (PPCDC), EC 4.1.1.36
   N-((R)-4-Phosphopantothenoyl)-L-cysteine + H+ => CO2 + Pantetheine 4'-phosphate  (cytosol)
   Genes: ABAYE0524

8. Pantetheine-phosphate adenylyltransferase (PTPATi), EC 2.7.7.3
   ATP C10H12N5O13P3 + H+ + Pantetheine 4'-phosphate => Dephospho-CoA + Diphosphate  (cytosol)
   Genes: ABAYE2969

9. Dephospho-CoA kinase (DPCOAK), EC 2.7.1.24
   ATP C10H12N5O13P3 + Dephospho-CoA => ADP C10H12N5O10P2 + Coenzyme A + H+  (cytosol)
   Genes: ABAYE3447

10. ATP:pantothenoyl-L-cysteine 4'-phosphotransferase (APCPT), EC 2.7.1.33
   ATP C10H12N5O13P3 + N-Pantothenoylcysteine => N-((R)-4-Phosphopantothenoyl)-L-cysteine + ADP C10H12N5O10P2 + H+  (cytosol)
   Genes: ABAYE3016

11. ATP:pantetheine 4'-phosphotransferase (APNPT), EC 2.7.1.33, 2.7.1.34
   ATP C10H12N5O13P3 + Pantetheine => ADP C10H12N5O10P2 + H+ + Pantetheine 4'-phosphate  (cytosol)
   Genes: ABAYE3016

Genes: ABAYE2836, ABAYE3239, ABAYE3240, ABAYE3175, ABAYE3238, ABAYE3174, ABAYE3016, ABAYE0524, ABAYE2969, ABAYE3447